Path2Models BMID000000141400: Biosynthesis of ansamycins
Organism: Lawsonia intracellularis (strain PHE/MN1-00)
1 reaction and 1 gene.
The model assigns no subsystems; reactions are grouped by the KEGG pathway of their KEGG reaction, so a group may be only a fragment of its pathway. Arrows are two-way because the pipeline did not curate directions.

reaction | equation | compartment | EC | gene rule | PMID
sedoheptulose-7-phosphate:D-glyceraldehyde-3-phosphate glycolaldehydetransferase | sedoheptulose 7-phosphate(2-) + 1-deoxy-1-imino-D-erythrose 4-phosphate <=> 3-amino-3-deoxy-D-fructose 6-phosphate + D-ribose 5-phosphate | intracellular | 2.2.1.-, 2.2.1.1 | LI0219 | -